Exchange and demand reactions in an organism or community that the file does not name
Subsystem of iMF721_SMBL3FBC2 (mdziurzynski/tac125-metabolic-model), a genome-scale metabolic model of an organism or community that the file does not name. It holds 115 reactions.

Boundary reactions, extracellular, both ways: ATP; Mg; PPi; Na+; H+; Ca2+; Sulfate; K+; L-Glutamate; Cl-; Phosphate; NH3; Fe2+; GLCN.

Boundary reactions, cytosol, both ways: Acid.

Boundary reactions, extracellular, leaves the system: D-Mannose; Thiamine phosphate; ocdca; L-Serine; Urea; Uridine; Deoxyinosine; Zn2+; (R)-3-Hydroxybutanoate; Co2+; L-Tyrosine; HYXN; Deoxyadenosine; Thymidine; L-Proline; Deoxycytidine; Choline; Maltose; Vitamin B12r; H2O; O2; D-Glucose; Palmitate; Cu2+; Glycine; Deoxyuridine; Galactose; Cd2+; D-Lactate; Butyrate; Myristic acid; L-Lactate; PAN; CO2; Hg2+; Cbl; Cytidine; Amylotriose; Acetoacetate; Spermidine; Uracil; Vitamin B12; Adenosine; Glycerol; Deoxyguanosine; L-Malate; Maltohexaose; fe3; L-Lysine; Inosine; Pb; Mn2+; L-Alanine; L-Aspartate; L-Leucine; L-Isoleucine; L-Methionine; L-Phenylalanine; L-Tryptophan; L-Valine; L-Arginine; L-Asparagine; L-Cysteine; L-Histidine; L-Glutamine; Ornithine; L-Threonine; Fumarate.

Boundary reactions, cytosol, leaves the system: Biomass; CoA; 5-Methylthioadenosine; Porphobilinogen; fe3; 2-Hydroxyphenylacetate.

Boundary reactions, extracellular, enters the system: Nitrate.

Boundary reactions, extracellular, closed by default: D-Mannitol; Glycerol-3-phosphate; D-glucose-6-phosphate; D-fructose-6-phosphate.

Boundary reactions, cytosol, enters the system: tRNA(Lys); tRNA(Ala); tRNA(Leu); tRNA(Phe); tRNA(Gly); tRNA(Cys); tRNA(Ser); tRNA(Arg); tRNA(His); tRNA(Gln); tRNA(Ile); tRNA(Trp); tRNA(Pro); tRNA(Asn); tRNA(Asp); tRNA(Val); tRNA(Thr); tRNA-Glu; tRNA(Met); tRNA(Tyr); 4-Amino-5-phosphomethyl-2-methylpyrimidine.